KDO2-Lipid A biosynthesis in Rickettsia prowazekii str. Madrid E
Subsystem of Rickettsia prowazekii str. Madrid E SEED model (ModelSEED/ProjectNotebooks), a genome-scale metabolic model of Rickettsia prowazekii str. Madrid E. It holds 11 reactions and 10 genes.

1. CTP:3-deoxy-D-manno-octulosonate cytidylyltransferase, EC 2.7.7.38
   CTP + KDO => PPi + CMP-KDO  (cytosol)
   Genes: peg.366

2. 3-deoxy-D-manno-octulosonic acid transferase, EC 2.-.-.-
   CMP-KDO + KDO-lipid IV(A) <=> CMP + kdo2-lipid iva  (cytosol)
   Genes: peg.86

3. Endotoxin Synthesis (lauroyl transferase), EC 2.3.1.-
   kdo2-lipid iva + Dodecanoyl-ACP => Lauroyl-KDO2-lipid IV(A) + ACP  (cytosol)
   Genes: peg.677

4. 3-deoxy-D-manno-octulosonic acid transferase, EC 2.-.-.-
   CMP-KDO + Lipid IV(A) <=> CMP + KDO-lipid IV(A)  (cytosol)
   Genes: peg.86

5. (R)-3-Hydroxytetradecanoly-[acyl-carrier-protein]:UDP-N-acetyl-, EC 2.3.1.129
   UDP-N-acetylglucosamine + HMA => UDP-3-O-(beta-hydroxymyristoyl)-N-acetylglucosamine + ACP  (cytosol)
   Genes: peg.7

6. UDP-3-O-acetylglucosamine deacetylase, EC 3.5.1.-
   H2O + UDP-3-O-(beta-hydroxymyristoyl)-N-acetylglucosamine <=> Acetate + UDP-3-O-(beta-hydroxymyristoyl)-D-glucosamine  (cytosol)
   Genes: peg.243

7. UDP-3-O-(3-hydroxymyristoyl)glucosamine acyltransferase, EC 2.3.1.-
   UDP-3-O-(beta-hydroxymyristoyl)-D-glucosamine + HMA => H+ + UDP-2,3-bis(3-hydroxytetradecanoyl)glucosamine + ACP  (cytosol)
   Genes: peg.9

8. UDP-2,3-bis(3-hydroxytetradecanoyl)-beta-D-glucosamine:2,3-bis-(3-, EC 2.4.1.182
   UDP-2,3-bis(3-hydroxytetradecanoyl)glucosamine + Lipid X <=> UDP + Lipid A disaccharide  (cytosol)
   Genes: peg.308

9. ATP:2,3,2',3'-tetrakis(3-hydroxytetradecanoyl)-D-glucosaminyl-beta-, EC 2.7.1.130
   ATP + Lipid A disaccharide <=> ADP + Lipid IV(A)  (cytosol)
   Genes: peg.678

10. D-Arabinose-5-phosphate ketol-isomerase, EC 5.3.1.13
   D-Arabinose5-phosphate <=> D-Ribulose5-phosphate  (cytosol)
   Genes: peg.485

11. 2-Dehydro-3-deoxy-D-octonate-8-phosphate, EC 2.5.1.55
   H2O + Phosphoenolpyruvate + D-Arabinose5-phosphate => Phosphate + H+ + 3-Deoxy-D-manno-octulosonate8-phosphate  (cytosol)
   Genes: peg.60